AGORA2 Campylobacter coli 86119: Galactose metabolism
Organism: Campylobacter coli 86119
4 reactions and 10 genes.

1. 2-dehydro-3-deoxy-6-phosphogalactonate aldolase, EC 4.1.2.21
   2-Dehydro-3-deoxy-D-galactonate 6-phosphate ⇌ Glyceraldehyde 3-phosphate + Pyruvate  (cytosol)
   Genes: WP_002784738.1 or FOC43_RS05680 [WP_002780678.1] or CCO16_RS07505 or dba [WP_002779270.1]
   MetaNetX MNXR55208

2. UTP-Glucose-1-Phosphate Uridylyltransferase, EC 2.7.7.9
   D-Glucose 1-phosphate + proton + UTP ⇌ Diphosphate + UDPglucose  (cytosol)
   Genes: galU [WP_002779506.1] or CCO16_RS06990
   MetaNetX MNXR69105

3. UDPglucose 4-Epimerase, EC 5.1.3.2
   UDPglucose ⇌ UDP-D-galactose(2-)  (cytosol)
   Genes: CCO16_RS01950 or WP_002787739.1 or CCO16_RS00295
   KEGG R00291; MetaNetX MNXR105057

4. 1,4-Lactone hydroxyacylhydrolase
   1,4-Lactone + Water ⇌ 4-Hydroxyacid + proton  (cytosol)
   Genes: pth [WP_002778160.1]

Genes: WP_002784738.1, FOC43_RS05680, CCO16_RS07505, dba, galU, CCO16_RS06990, pth, CCO16_RS01950, WP_002787739.1, CCO16_RS00295